D-Glutamine and D-glutamate metabolism in Secundilactobacillus malefermentans DSM 5705 = KCTC 3548
Subsystem of Lactobacillus malefermentans DSM 5705 = KCTC 3548 (Tjmoutinho/Lactobacillus), a genome-scale metabolic model of Secundilactobacillus malefermentans DSM 5705 = KCTC 3548. It holds 3 reactions and 3 genes.
The model file names no subsystems; reactions are grouped by the subsystem or pathway that their identifiers have in BiGG, VMH, KEGG or MetaCyc, so a group may be only a fragment of its pathway.

- L-Glutamate ⇌ D-Glutamate in the cytosol. glutamate racemase (EC 5.1.1.3), encoded by 1122149_._3_._peg_._2054 or 1122149_._3_._peg_._950.
- ATP + D-Glutamate + UDP-N-acetylmuramoyl-L-alanine → ADP + Phosphate + H+ + UDP-N-acetylmuramoyl-L-alanyl-D-glutamate in the cytosol. UDP-N-acetylmuramoyl-L-alanine:D-glutamate ligase(ADP-forming) (EC 6.3.2.9), encoded by 1122149_._3_._peg_._600.
- ATP + L-Alanine + UDP-MurNAc → ADP + Phosphate + H+ + UDP-N-acetylmuramoyl-L-alanine in the cytosol. UDP-N-acetylmuramate:L-alanine ligase (ADP-forming) (EC 6.3.2.8), no gene assigned.

Genes: 1122149_._3_._peg_._600, 1122149_._3_._peg_._2054, 1122149_._3_._peg_._950